Carbon metabolism - Chlamydia muridarum Nigg CM972
KEGG pathway cmur01200
Organism: Chlamydia muridarum Nigg CM972 (Prokaryotes > Bacteria > Chlamydiota > Chlamydia)
Projected from a reference pathway through KEGG orthologs, so not all of it need apply to this organism.
Class: Pathway map

Carbon metabolism is the most basic aspect of life. This map presents an overall view of central carbon metabolism, where the number of carbons is shown for each compound denoted by a circle, excluding a cofactor (CoA, CoM, THF, or THMPT) that is replaced by an asterisk. The map contains carbon utilization pathways of glycolysis (map00010), pentose phosphate pathway (map00030), and citrate cycle (map00020), and six known carbon fixation pathways (map00710 and map00720) as well as some pathways of methane metabolism (map00680). The six carbon fixation pathways are: (1) reductive pentose phosphate cycle (Calvin cycle) in plants and cyanobacteria that perform oxygenic photosynthesis, (2) reductive citrate cycle in photosynthetic green sulfur bacteria and some chemolithoautotrophs, (3) 3-hydroxypropionate bi-cycle in photosynthetic green nonsulfur bacteria, two variants of 4-hydroxybutyrate pathways in Crenarchaeota called (4) hydroxypropionate-hydroxybutyrate cycle and (5) dicarboxylate-hydroxybutyrate cycle, and (6) reductive acetyl-CoA pathway in methanogenic bacteria.

Pentose phosphate pathway (Pentose phosphate cycle) (module M00004, complete in this genome):
1. beta-D-Glucose 6-phosphate => D-Glucono-1,5-lactone 6-phosphate. beta-D-Glucose 6-phosphate + NADP+ <=> D-Glucono-1,5-lactone 6-phosphate + NADPH + H+ (R02736, EC 1.1.1.363, 1.1.1.49). Catalysed by glucose-6-phosphate 1-dehydrogenase: Y015_02395. Alternatively: beta-D-Glucose 6-phosphate + NAD+ <=> D-Glucono-1,5-lactone 6-phosphate + NADH + H+ (R10907, EC 1.1.1.363). Catalysed by glucose-6-phosphate 1-dehydrogenase: Y015_02395.
2. D-Glucono-1,5-lactone 6-phosphate => 6-Phospho-D-gluconate. D-Glucono-1,5-lactone 6-phosphate + H2O <=> 6-Phospho-D-gluconate (R02035, EC 3.1.1.31). Catalysed by 6-phosphogluconolactonase: Y015_02400.
3. 6-Phospho-D-gluconate => D-Ribulose 5-phosphate. 6-Phospho-D-gluconate + NADP+ <=> D-Ribulose 5-phosphate + CO2 + NADPH + H+ (R01528, EC 1.1.1.44). Catalysed by 6-phosphogluconate dehydrogenase: Y015_01750. Alternatively: 6-Phospho-D-gluconate + NAD+ <=> D-Ribulose 5-phosphate + CO2 + NADH + H+ (R10221, EC 1.1.1.343). Catalysed by 6-phosphogluconate dehydrogenase: Y015_01750.
4. D-Ribulose 5-phosphate <=> D-Xylulose 5-phosphate (R01529, EC 5.1.3.1). Catalysed by ribulose-phosphate 3-epimerase: Y015_02055.
5. From the product of step 3: D-Ribulose 5-phosphate <=> D-Ribose 5-phosphate. D-Ribose 5-phosphate <=> D-Ribulose 5-phosphate (R01056, EC 5.3.1.6). Catalysed by ribose 5-phosphate isomerase A: Y015_02555.
6. D-Ribose 5-phosphate + D-Xylulose 5-phosphate <=> Sedoheptulose 7-phosphate + D-Glyceraldehyde 3-phosphate. Sedoheptulose 7-phosphate + D-Glyceraldehyde 3-phosphate <=> D-Ribose 5-phosphate + D-Xylulose 5-phosphate (R01641, EC 2.2.1.1). Catalysed by transketolase: Y015_00700.
7. Sedoheptulose 7-phosphate + D-Glyceraldehyde 3-phosphate <=> D-Erythrose 4-phosphate + D-Fructose 6-phosphate (R08575, EC 2.2.1.2). Catalysed by transaldolase: Y015_03085.
8. D-Erythrose 4-phosphate + D-Xylulose 5-phosphate <=> D-Fructose 6-phosphate + D-Glyceraldehyde 3-phosphate. D-Fructose 6-phosphate + D-Glyceraldehyde 3-phosphate <=> D-Erythrose 4-phosphate + D-Xylulose 5-phosphate (R01067, EC 2.2.1.1). Catalysed by transketolase: Y015_00700.
9. D-Fructose 6-phosphate <=> alpha-D-Glucose 6-phosphate. alpha-D-Glucose 6-phosphate <=> D-Fructose 6-phosphate (R13199, EC 5.3.1.9). Catalysed by glucose-6-phosphate isomerase: pgi (Y015_03450).
10. alpha-D-Glucose 6-phosphate <=> beta-D-Glucose 6-phosphate (R02739, EC 5.3.1.9). Catalysed by glucose-6-phosphate isomerase: pgi.

Glycolysis, core module involving three-carbon compounds (module M00002, complete in this genome):
1. Glycerone phosphate <=> D-Glyceraldehyde 3-phosphate. D-Glyceraldehyde 3-phosphate <=> Glycerone phosphate (R01015, EC 5.3.1.1). Catalysed by triosephosphate isomerase (TIM): Y015_03185.
2. D-Glyceraldehyde 3-phosphate <=> 3-Phospho-D-glyceroyl phosphate. D-Glyceraldehyde 3-phosphate + Orthophosphate + NAD+ <=> 3-Phospho-D-glyceroyl phosphate + NADH + H+ (R01061, EC 1.2.1.12). Catalysed by glyceraldehyde 3-phosphate dehydrogenase (phosphorylating): Y015_04200.
3. 3-Phospho-D-glyceroyl phosphate <=> 3-Phospho-D-glycerate. ATP + 3-Phospho-D-glycerate <=> ADP + 3-Phospho-D-glyceroyl phosphate (R01512, EC 2.7.2.3). Catalysed by phosphoglycerate kinase: pgk (Y015_00355).
4. 3-Phospho-D-glycerate <=> 2-Phospho-D-glycerate. 2-Phospho-D-glycerate <=> 3-Phospho-D-glycerate (R01518, EC 5.4.2.11). Catalysed by 2,3-bisphosphoglycerate-dependent phosphoglycerate mutase: Y015_00510.
5. 2-Phospho-D-glycerate <=> Phosphoenolpyruvate. 2-Phospho-D-glycerate <=> Phosphoenolpyruvate + H2O (R00658, EC 4.2.1.11). Catalysed by enolase 1/2/3: Y015_04640.
6. Phosphoenolpyruvate => Pyruvate. ATP + Pyruvate <=> ADP + Phosphoenolpyruvate (R00200, EC 2.7.1.40). Catalysed by pyruvate kinase: Y015_03210.

Citrate cycle, second carbon oxidation, 2-oxoglutarate => oxaloacetate (module M00011, complete in this genome):
1. 2-Oxoglutarate + Enzyme N6-(lipoyl)lysine => [Dihydrolipoyllysine-residue succinyltransferase] S-succinyldihydrolipoyllysine. 2-Oxoglutarate + Thiamin diphosphate <=> 3-Carboxy-1-hydroxypropyl-ThPP + CO2 (R00621, EC 1.2.4.2). Catalysed by 2-oxoglutarate dehydrogenase E1 component: Y015_01700. Then: 3-Carboxy-1-hydroxypropyl-ThPP + Enzyme N6-(lipoyl)lysine <=> [Dihydrolipoyllysine-residue succinyltransferase] S-succinyldihydrolipoyllysine + Thiamin diphosphate (R03316, EC 1.2.4.2). Catalysed by 2-oxoglutarate dehydrogenase E1 component: Y015_01700. Alternatively: 2-Oxoglutarate + Enzyme N6-(lipoyl)lysine <=> [Dihydrolipoyllysine-residue succinyltransferase] S-succinyldihydrolipoyllysine + CO2 (R01700, EC 1.2.4.2). Catalysed by 2-oxoglutarate dehydrogenase E1 component: Y015_01700.
2. [Dihydrolipoyllysine-residue succinyltransferase] S-succinyldihydrolipoyllysine => Succinyl-CoA + Enzyme N6-(dihydrolipoyl)lysine. Succinyl-CoA + Enzyme N6-(dihydrolipoyl)lysine <=> CoA + [Dihydrolipoyllysine-residue succinyltransferase] S-succinyldihydrolipoyllysine (R02570, EC 2.3.1.61). Catalysed by 2-oxoglutarate dehydrogenase E2 component (dihydrolipoamide succinyltransferase): Y015_01705, Y015_03575.
3. Enzyme N6-(dihydrolipoyl)lysine => Enzyme N6-(lipoyl)lysine. Enzyme N6-(dihydrolipoyl)lysine + NAD+ <=> Enzyme N6-(lipoyl)lysine + NADH + H+ (R07618, EC 1.8.1.4). Catalysed by dihydrolipoyl dehydrogenase: Y015_04485.
4. Succinyl-CoA <=> Succinate. ATP + Succinate + CoA <=> ADP + Orthophosphate + Succinyl-CoA (R00405, EC 6.2.1.5). Catalysed by succinyl-CoA synthetase alpha subunit: Y015_01100; succinyl-CoA synthetase beta subunit: sucC (Y015_01095).
5. Succinate <=> Fumarate. Quinone + Succinate <=> Hydroquinone + Fumarate (R02164, EC 1.3.5.1). Catalysed by succinate dehydrogenase flavoprotein subunit: Y015_04670; succinate dehydrogenase iron-sulfur subunit: sdhB (Y015_04665); succinate dehydrogenase cytochrome b subunit: Y015_04675.
6. Fumarate <=> (S)-Malate. (S)-Malate <=> Fumarate + H2O (R01082, EC 4.2.1.2). Catalysed by fumarate hydratase, class II: fumC (Y015_01285).
7. (S)-Malate <=> Oxaloacetate. (S)-Malate + NAD+ <=> Oxaloacetate + NADH + H+ (R00342, EC 1.1.1.37). Catalysed by malate dehydrogenase: Y015_03440.

Reductive pentose phosphate cycle (Calvin cycle) (module M00165, partly present):
1. CO2 + D-Ribulose 1,5-bisphosphate => 3-Phospho-D-glycerate. Reaction R00024. No gene is listed for this step.
2. 3-Phospho-D-glycerate <=> 3-Phospho-D-glyceroyl phosphate. Reaction R01512 (pgk), as in step 3 of module M00002.
3. 3-Phospho-D-glyceroyl phosphate <=> D-Glyceraldehyde 3-phosphate. Reaction R01061 (Y015_04200), as in step 2 of module M00002.
4. D-Glyceraldehyde 3-phosphate <=> Glycerone phosphate. Reaction R01015 (Y015_03185), as in step 1 of module M00002.
5. D-Glyceraldehyde 3-phosphate + Glycerone phosphate <=> D-Fructose 1,6-bisphosphate. D-Fructose 1,6-bisphosphate <=> Glycerone phosphate + D-Glyceraldehyde 3-phosphate (R01068, EC 4.1.2.13). Catalysed by fructose-bisphosphate aldolase, class I: Y015_02570.
6. D-Fructose 1,6-bisphosphate => D-Fructose 6-phosphate. Reaction R00762. No gene is listed for this step.
7. D-Fructose 6-phosphate + D-Glyceraldehyde 3-phosphate <=> D-Erythrose 4-phosphate + D-Xylulose 5-phosphate. Reaction R01067 (Y015_00700), as in step 8 of module M00004.
8. D-Erythrose 4-phosphate + Glycerone phosphate => Sedoheptulose 1,7-bisphosphate. Sedoheptulose 1,7-bisphosphate <=> Glycerone phosphate + D-Erythrose 4-phosphate (R01829, EC 4.1.2.13). Catalysed by fructose-bisphosphate aldolase, class I: Y015_02570.
9. From the product of step 7: D-Erythrose 4-phosphate + D-Fructose 6-phosphate <=> Sedoheptulose 7-phosphate + D-Glyceraldehyde 3-phosphate. Reaction R08575 (Y015_03085), as in step 7 of module M00004.
10. From the product of step 8: Sedoheptulose 1,7-bisphosphate => Sedoheptulose 7-phosphate. Reaction R01845. No gene is listed for this step.
11. Sedoheptulose 7-phosphate + D-Glyceraldehyde 3-phosphate <=> D-Ribose 5-phosphate + D-Xylulose 5-phosphate. Reaction R01641 (Y015_00700), as in step 6 of module M00004.
12. D-Ribose 5-phosphate <=> D-Ribulose 5-phosphate. Reaction R01056 (Y015_02555), as in step 5 of module M00004.
13. From the product of step 11: D-Xylulose 5-phosphate <=> D-Ribulose 5-phosphate. Reaction R01529 (Y015_02055), as in step 4 of module M00004.
14. D-Ribulose 5-phosphate => D-Ribulose 1,5-bisphosphate. Reaction R01523. No gene is listed for this step.

Further reactions:
- Acetyl-CoA => Malonyl-CoA. ATP + Acetyl-CoA + HCO3- <=> ADP + Orthophosphate + Malonyl-CoA (R00742, EC 6.4.1.2). Catalysed by acetyl-CoA carboxylase, biotin carboxylase subunit: Y015_02070; acetyl-CoA carboxylase carboxyl transferase subunit alpha: Y015_02830; acetyl-CoA carboxylase carboxyl transferase subunit beta: Y015_02980; acetyl-CoA carboxylase biotin carboxyl carrier protein: Y015_02065.
- D-Fructose 6-phosphate => D-Fructose 1,6-bisphosphate. ATP + D-Fructose 6-phosphate <=> ADP + D-Fructose 1,6-bisphosphate (R00756, EC 2.7.1.11). Catalysed by 6-phosphofructokinase 1: Y015_02500.
- Glycine => L-Serine. 5,10-Methylenetetrahydrofolate + Glycine + H2O <=> Tetrahydrofolate + L-Serine (R00945, EC 2.1.2.1). Catalysed by glycine hydroxymethyltransferase: Y015_03765.
- Glycine => Ammonia. Glycine + Tetrahydrofolate + NAD+ <=> 5,10-Methylenetetrahydrofolate + Ammonia + CO2 + NADH + H+ (R01221, EC 1.4.1.27). Catalysed by dihydrolipoyl dehydrogenase: Y015_04485; glycine cleavage system H protein: Y015_02920.
- 10-Formyltetrahydrofolate => 5,10-Methenyltetrahydrofolate. 5,10-Methenyltetrahydrofolate + H2O <=> 10-Formyltetrahydrofolate + H+ (R01655, EC 3.5.4.9). Catalysed by methylenetetrahydrofolate dehydrogenase (NADP+) / methenyltetrahydrofolate cyclohydrolase: Y015_01840.
- 5,10-Methenyltetrahydrofolate => 5,10-Methylenetetrahydrofolate. 5,10-Methylenetetrahydrofolate + NADP+ <=> 5,10-Methenyltetrahydrofolate + NADPH (R01220, EC 1.5.1.5). Catalysed by methylenetetrahydrofolate dehydrogenase (NADP+) / methenyltetrahydrofolate cyclohydrolase: Y015_01840.
- Dihydrolipoylprotein => Lipoylprotein. Dihydrolipoylprotein + NAD+ <=> Lipoylprotein + NADH + H+ (R03815, EC 1.8.1.4). Catalysed by dihydrolipoyl dehydrogenase: Y015_04485.
- Pyruvate => Acetyl-CoA. Pyruvate + CoA + NAD+ <=> Acetyl-CoA + CO2 + NADH + H+ (R00209, EC 1.2.1.104). Catalysed by pyruvate dehydrogenase E1 component subunit alpha: Y015_02730; pyruvate dehydrogenase E1 component subunit beta: Y015_02735; dihydrolipoyl dehydrogenase: Y015_04485; pyruvate dehydrogenase E2 component (dihydrolipoyllysine-residue acetyltransferase): Y015_02740.
- 2-Oxoglutarate => Succinyl-CoA. 2-Oxoglutarate + CoA + NAD+ <=> Succinyl-CoA + CO2 + NADH + H+ (R08549, EC 1.2.1.105). Catalysed by 2-oxoglutarate dehydrogenase E1 component: Y015_01700; dihydrolipoyl dehydrogenase: Y015_04485; 2-oxoglutarate dehydrogenase E2 component (dihydrolipoamide succinyltransferase): Y015_01705, Y015_03575.
- alpha-D-Glucose 6-phosphate <=> beta-D-Fructose 6-phosphate (R02740, EC 5.3.1.9). Catalysed by glucose-6-phosphate isomerase: pgi.

Modules complete in this genome:
- Citrate cycle, second carbon oxidation, 2-oxoglutarate => oxaloacetate (M00011)
- Glycolysis, core module involving three-carbon compounds (M00002)
- Pentose phosphate pathway (Pentose phosphate cycle) (M00004)
- Pentose phosphate pathway, oxidative phase, glucose-6P => ribulose-5P (M00006)
- Pentose phosphate pathway, non-oxidative phase, fructose-6P => ribose-5P (M00007)
- Pyruvate oxidation, pyruvate => acetyl-CoA (M00307)
